Reactions with no subsystem in Limosilactobacillus reuteri (part 2 of 2)
Subsystem of Lactobacillus reuteri strain 103o (Tjmoutinho/Lactobacillus), a genome-scale metabolic model of Limosilactobacillus reuteri. It holds 277 reactions and 201 genes.

- CTP + D-fructose-6-phosphate ⇌ H+ + CDP + D-fructose-1,6-bisphosphate in the cytosol. CTP:D-fructose-6-phosphate 1-phosphotransferase (EC 2.7.1.11), encoded by 1598_._346_._peg_._135 or 1598_._346_._peg_._1545.
- D-glucose-6-phosphate ⇌ D-fructose-6-phosphate in the cytosol. D-glucose-6-phosphate aldose-ketose-isomerase (EC 5.3.1.9), encoded by 1598_._346_._peg_._579.
- H2O + D-Fructose 2,6-bisphosphate ⇌ Phosphate + 2 H+ + D-fructose-6-phosphate in the cytosol. beta-D-fructose-2,6-bisphosphate 2-phosphohydrolase (EC 3.1.3.46), encoded by 1598_._346_._peg_._1176.
- H2O + Maltoheptaose ⇌ D-Glucose + Maltohexaose in the cytosol. Maltodextrin glucosidase (maltoheptaose), encoded by 1598_._346_._peg_._51.
- H2O + GA1 ⇌ Galactose + GA2 in the cytosol. Gal-beta1->3GalNAc-beta1->4Gal-beta1->4Glc-beta1->1'Cer galactohydrolase (EC 3.2.1.23), encoded by 1598_._346_._peg_._1094.
- ATP + Nucleoside phosphate ⇌ ADP + NDP in the cytosol. ATP:nucleoside-phosphate phosphotransferase (EC 2.7.4.4), encoded by 1598_._346_._peg_._1737 or 1598_._346_._peg_._1826.
- 24 ATP + 24 D-Alanine + Myristoyllipoteichoic acid (n=24), linked, unsubstituted → 24 PPi + 24 AMP + 50 H+ + Myristoyllipoteichoic acid (n=24), linked, D-alanine substituted in the cytosol. myristoyl-lipoteichoic acid synthesis (n=24), unlinked, D-alanine substituted, encoded by 1598_._346_._peg_._2029.
- L-Serine + Homocysteine ⇌ H2O + Cystathionine in the cytosol. L-Serine hydro-lyase (adding homocysteine) (EC 4.2.1.22), encoded by 1598_._346_._peg_._267 or 1598_._346_._peg_._267.
- ATP + 1,2-Diacyl-sn-glycerol ditetradec-7-enoyl ⇌ ADP + 1,2-ditetradec-7-enoyl-sn-glycerol 3-phosphate in the cytosol. diacylglycerol kinase (n-C14:1) (EC 2.7.1.107), encoded by 1598_._346_._peg_._735.
- CTP + 1,2-ditetradec-7-enoyl-sn-glycerol 3-phosphate ⇌ PPi + H+ + CDP-1,2-ditetradec-7-enoylglycerol in the cytosol. CDP-diacylglycerol synthetase (n-C14:1) (EC 2.7.7.41), encoded by 1598_._346_._peg_._1474.
- H2S2O3 + O-Acetyl-L-serine + trdrd → Acetate + H+ + Sulfite + L-Cysteine + trdox in the cytosol. O3-acetyl-L-serine:thiosulfate 2-amino-2-carboxyethyltransferase (reducing, L-cysteine-forming) (EC 2.5.1.47, 2.5.1.49), encoded by 1598_._346_._peg_._69.
- NADH + H+ + 2-Demethylmenaquinone 8 → NAD + 2-Demethylmenaquinol 8 in the cytosol. quinone reductase (EC 1.6.5.2, 1.6.5.3), encoded by 1598_._346_._peg_._1050.
- CMP-N-acetylneuraminate + GD1a ⇌ CMP + H+ + GT1b in the cytosol. rxn03185 (EC 2.4.99.8), encoded by 1598_._346_._peg_._1821.
- NAD + (R)-Mandelate ⇌ NADH + H+ + Benzoylformate in the cytosol. rxn02687 (EC 1.1.1.379, 1.2.1.-), encoded by 1598_._346_._peg_._722.
- H+ + 2-Aryl-2-methylmalonate ⇌ CO2 + 2-Arylpropionate in the cytosol. 2-Aryl-2-methylmalonate carboxy-lyase (EC 4.1.1.76), encoded by 1598_._346_._peg_._296.
- ATP + Volemulose ⇌ ADP + Sedoheptulose 1-phosphate in the cytosol. ATP:sedoheptulose 1-phosphotransferase (EC 2.7.1.3), encoded by 1598_._346_._peg_._1719.
- NADH + 2 H+ + Riboflavin ⇌ NAD + Reduced riboflavin in the cytosol. reduced-riboflavin:NAD+ oxidoreductase (EC 1.5.1.30, 1.5.1.41), encoded by 1598_._346_._peg_._1818.
- H+ + ALCTT → CO2 + ACTN in the cytosol. 2-Acetolactate carboxy-lyase (EC 4.1.1.5), encoded by 1598_._346_._peg_._1366.
- NAD + TTP ⇌ NADP + H+ + dTDP in the cytosol. NAD kinase (dTTP) (EC 2.7.1.23), encoded by 1598_._346_._peg_._1422.
- H2O + gly-pro-L → Glycine + L-Proline in the cytosol. methionyl aminopeptidase, encoded by 1598_._346_._peg_._1347 or 1598_._346_._peg_._1814.
- L-Lactate + Ubiquinone-8 → Pyruvate + Ubiquinol-8 in the cytosol. lactate oxidation (EC 1.1.2.3), encoded by 1598_._346_._peg_._1455 or 1598_._346_._peg_._1563 or 1598_._346_._peg_._469 or 1598_._346_._peg_._676 or 1598_._346_._peg_._820 or 1598_._346_._peg_._99.
- TPP + ALCTT ⇌ Pyruvate + 2-Hydroxyethyl-ThPP in the cytosol. 2-Acetolactate pyruvate-lyase (carboxylating) (EC 2.2.1.6), encoded by 1598_._346_._peg_._1367.
- ATP + 1,2-Diisopentadecanoyl-sn-glycerol ⇌ ADP + 1,2-diisopentadecanoyl-sn-glycerol 3-phosphate in the cytosol. isopentadecanoyl-Diacylglycerol kinase (EC 2.7.1.107), encoded by 1598_._346_._peg_._735.
- CTP + 1,2-diisopentadecanoyl-sn-glycerol 3-phosphate ⇌ PPi + H+ + CDP-1,2-diisopentadecanoylglycerol in the cytosol. isopentadecanoyl-phosphatidate cytidylyltransferase (EC 2.7.7.41), encoded by 1598_._346_._peg_._1474.
- H2O + H+ + Biuret ⇌ CO2 + NH3 + Urea in the cytosol. Biuret amidohydrolase (EC 3.5.1.84), encoded by 1598_._346_._peg_._13 or 1598_._346_._peg_._497.
- ATP + 1,2-Diacyl-sn-glycerol dioctadec-11-enoyl ⇌ ADP + 1,2-dioctadec-11-enoyl-sn-glycerol 3-phosphate in the cytosol. diacylglycerol kinase (n-C18:1) (EC 2.7.1.107), encoded by 1598_._346_._peg_._735.
- CTP + 1,2-dioctadec-11-enoyl-sn-glycerol 3-phosphate ⇌ PPi + H+ + CDP-1,2-dioctadec-11-enoylglycerol in the cytosol. CDP-diacylglycerol synthetase (n-C18:1) (EC 2.7.7.41), encoded by 1598_._346_._peg_._1474.
- ATP + 1,2-Diacyl-sn-glycerol dihexadecanoyl ⇌ ADP + 1,2-dihexadecanoyl-sn-glycerol 3-phosphate in the cytosol. diacylglycerol kinase (n-C16:0) (EC 2.7.1.107), encoded by 1598_._346_._peg_._735.
- CTP + 1,2-dihexadecanoyl-sn-glycerol 3-phosphate ⇌ PPi + H+ + CDP-1,2-dihexadecanoylglycerol in the cytosol. CDP-diacylglycerol synthetase (n-C16:0) (EC 2.7.7.41), encoded by 1598_._346_._peg_._1474.
- 24 ATP + 24 D-Alanine + Isopentadecanoyllipoteichoic acid (n=24), linked, unsubstituted → 24 PPi + 24 AMP + 48 H+ + Isopentadecanoyllipoteichoic acid (n=24), linked, D-alanine substituted in the cytosol. isopentadecanoyl-lipoteichoic acid synthesis (n=24), unlinked, D-alanine substituted, encoded by 1598_._346_._peg_._2029.
- NADH + H+ + 14-methyl-trans-pentadec-2-enoyl-ACP → NAD + 14-methyl-pentadecanoyl-ACP in the cytosol. 14-methyl-trans-pentadec-2-enoyl-ACP:NAD+ oxidoreductase (A-specific) (EC 1.3.1.0), encoded by 1598_._346_._peg_._832 or 1598_._346_._peg_._833.
- ATP + NH3 + Undecaprenyl-diphospho-N-acetylmuramoyl-(N-acetylglucosamine)-L-alanyl-D-glutamyl-L-lysyl-D-alanyl-D-alanine → ADP + Phosphate + H+ + Undecaprenyl-diphospho-N-acetylmuramoyl-(N-acetylglucosamine)-L-alanyl-D-glutaminyl-L-lysyl-D-alanyl-D-alanine in the cytosol. Undecaprenyl-diphospho-N-acetylmuramoyl-(N-acetylglucosamine)- (EC 6.3.1.2), encoded by 1598_._346_._peg_._35.
- NADH + H+ + 10-methyl-trans-undec-2-enoyl-ACP → NAD + 10-methyl-undecanoyl-ACP in the cytosol. 10-methyl-trans-undec-2-enoyl-ACP:NAD+ oxidoreductase (A-specific) (EC 1.3.1.0), encoded by 1598_._346_._peg_._832 or 1598_._346_._peg_._833.
- Malonyl-acyl-carrierprotein- + 10-methyl-undecanoyl-ACP → CO2 + ACP + 12-methyl-3-oxo-tridecanoyl-ACP in the cytosol. 10-methyl-undecanoyl-ACP:malonyl-[acyl-carrier-protein] C-acyltransferase (decarboxylating) (EC 2.3.1.0), encoded by (1598_._346_._peg_._844 or 1598_._346_._peg_._845) and 1598_._346_._peg_._840.
- NADH + H+ + 6-methyl-trans-hept-2-enoyl-ACP → NAD + 6-methyl-heptanoyl-ACP in the cytosol. 6-methyl-trans-hept-2-enoyl-ACP:NAD+ oxidoreductase (A-specific) (EC 1.3.1.0), encoded by 1598_._346_._peg_._832 or 1598_._346_._peg_._833.
- Malonyl-acyl-carrierprotein- + 6-methyl-heptanoyl-ACP → CO2 + ACP + 8-methyl-3-oxo-nonanoyl-ACP in the cytosol. 6-methyl-heptanoyl-ACP:malonyl-[acyl-carrier-protein] C-acyltransferase (decarboxylating) (EC 2.3.1.0), encoded by (1598_._346_._peg_._844 or 1598_._346_._peg_._845) and 1598_._346_._peg_._840.
- H+ + dATP + GMP ⇌ GDP + dADP in the cytosol. guanylate kinase (GMP:dATP), encoded by 1598_._346_._peg_._1737 or 1598_._346_._peg_._1826.
- NAD + 5beta-Cholestane-3alpha,7alpha,26-triol ⇌ NADH + H+ + 3alpha,7alpha-Dihydroxy-5beta-cholestan-26-al in the cytosol. rxn03282 (EC 1.1.1.1), encoded by 1598_._346_._peg_._132 or 1598_._346_._peg_._171 or 1598_._346_._peg_._861 or 1598_._346_._peg_._915.
- H2O + Brachiose → 2 D-Glucose in the cytosol. Isomaltose 6-alpha-D-glucanohydrolase (EC 3.2.1.10), encoded by 1598_._346_._peg_._51.
- → RNA transcription in the cytosol. RNA transcription, encoded by 1598_._346_._peg_._127 and 1598_._346_._peg_._128 and 1598_._346_._peg_._1469 and 1598_._346_._peg_._1843 and 1598_._346_._peg_._602 and 1598_._346_._peg_._729 and 1598_._346_._peg_._776 and 1598_._346_._peg_._777 and 1598_._346_._peg_._797.
- 3-Phospho-D-erythronate ⇌ H2O + Phosphoenol-4-deoxy-3-tetrulosonate in the cytosol. 3-Phospho-D-erythronate hydro-lyase (EC 4.2.1.11), encoded by 1598_._346_._peg_._1783.
- H2O + N-Methylhexanamide ⇌ Methanamine + Hexanoate in the cytosol. N-Methylhexanamide amidohydrolase (EC 3.5.1.39), encoded by 1598_._346_._peg_._1865.
- alpha-D-Hexose 1-phosphate ⇌ alpha-D-Hexose 6-phosphate in the cytosol. alpha-D-Hexose 1-phosphate 1,6-phosphomutase (EC 5.4.2.2), encoded by 1598_._346_._peg_._1773.
- Acetyl-CoA + Maltose → CoA + Acetyl-maltose in the cytosol. Acetyl-CoA:maltose O-acetyltransferase (EC 2.3.1.79), encoded by 1598_._346_._peg_._285.
- 24 ATP + 24 D-Alanine + Isotetradecanoyllipoteichoic acid (n=24), linked, unsubstituted → 24 PPi + 24 AMP + 48 H+ + Isotetradecanoyllipoteichoic acid (n=24), linked, D-alanine substituted in the cytosol. isotetradecanoyl-lipoteichoic acid synthesis (n=24), unlinked, D-alanine substituted, encoded by 1598_._346_._peg_._2029.
- H2O + Ala-Leu → L-Alanine + L-Leucine in the cytosol. aminopeptidase (EC 3.4.13.18), encoded by 1598_._346_._peg_._1347 or 1598_._346_._peg_._1814.
- NAD + Secondary alcohol ⇌ NADH + H+ + Ketone in the cytosol. Secondary_alcohol:NAD+ oxidoreductase (EC 1.1.1.1), encoded by 1598_._346_._peg_._132 or 1598_._346_._peg_._171 or 1598_._346_._peg_._861 or 1598_._346_._peg_._915.
- 24 UDP-glucose + Myristoyllipoteichoic acid (n=24), linked, unsubstituted ⇌ 24 UDP + Myristoyllipoteichoic acid (n=24), linked, glucose substituted in the cytosol. myristoyl-lipoteichoic acid synthesis (n=24), linked, glucose substituted (EC 2.4.1.52), encoded by 1598_._346_._peg_._54.
- → Protein biosynthesis in the cytosol. Protein biosynthesis, encoded by (1598_._346_._peg_._1156 or 1598_._346_._peg_._615) and (1598_._346_._peg_._1697 or 1598_._346_._peg_._27) and 1598_._346_._peg_._1186 and 1598_._346_._peg_._1234 and 1598_._346_._peg_._1312 and 1598_._346_._peg_._1313 and 1598_._346_._peg_._1351 and 1598_._346_._peg_._1436 and 1598_._346_._peg_._1440 and 1598_._346_._peg_._1453 and 1598_._346_._peg_._1479 and 1598_._346_._peg_._1534 and 1598_._346_._peg_._1694 and 1598_._346_._peg_._1701 and 1598_._346_._peg_._1810 and 1598_._346_._peg_._1812 and 1598_._346_._peg_._1830 and 1598_._346_._peg_._1837 and 1598_._346_._peg_._1848 and 1598_._346_._peg_._1853 and 1598_._346_._peg_._1876 and 1598_._346_._peg_._19 and 1598_._346_._peg_._20 and 1598_._346_._peg_._2006 and 1598_._346_._peg_._2011 and 1598_._346_._peg_._2044 and 1598_._346_._peg_._2065 and 1598_._346_._peg_._2072 and 1598_._346_._peg_._2115 and 1598_._346_._peg_._2125 and 1598_._346_._peg_._2126 and 1598_._346_._peg_._2200 and 1598_._346_._peg_._302 and 1598_._346_._peg_._36 and 1598_._346_._peg_._445 and 1598_._346_._peg_._446 and 1598_._346_._peg_._447 and 1598_._346_._peg_._479 and 1598_._346_._peg_._480 and 1598_._346_._peg_._595 and 1598_._346_._peg_._596 and 1598_._346_._peg_._601 and 1598_._346_._peg_._603 and 1598_._346_._peg_._604 and 1598_._346_._peg_._605 and 1598_._346_._peg_._609 and 1598_._346_._peg_._610 and 1598_._346_._peg_._611 and 1598_._346_._peg_._612 and 1598_._346_._peg_._613 and 1598_._346_._peg_._614 and 1598_._346_._peg_._616 and 1598_._346_._peg_._617 and 1598_._346_._peg_._618 and 1598_._346_._peg_._619 and 1598_._346_._peg_._620 and 1598_._346_._peg_._621 and 1598_._346_._peg_._622 and 1598_._346_._peg_._623 and 1598_._346_._peg_._624 and 1598_._346_._peg_._625 and 1598_._346_._peg_._626 and 1598_._346_._peg_._627 and 1598_._346_._peg_._628 and 1598_._346_._peg_._629 and 1598_._346_._peg_._685 and 1598_._346_._peg_._688 and 1598_._346_._peg_._731 and 1598_._346_._peg_._732 and 1598_._346_._peg_._785 and 1598_._346_._peg_._787 and 1598_._346_._peg_._789 and 1598_._346_._peg_._796 and 1598_._346_._peg_._966 and 1598_._346_._peg_._992.
- ATP + 1,2-Diisohexadecanoyl-sn-glycerol ⇌ ADP + 1,2-diisohexadecanoyl-sn-glycerol 3-phosphate in the cytosol. isohexadecanoyl-Diacylglycerol kinase (EC 2.7.1.107), encoded by 1598_._346_._peg_._735.
- CTP + 1,2-diisohexadecanoyl-sn-glycerol 3-phosphate ⇌ PPi + H+ + CDP-1,2-diisohexadecanoylglycerol in the cytosol. isohexadecanoyl-phosphatidate cytidylyltransferase (EC 2.7.7.41), encoded by 1598_._346_._peg_._1474.
- 24 ATP + 24 D-Alanine + Palmitoyllipoteichoic acid (n=24), linked, unsubstituted → 24 PPi + 24 AMP + 48 H+ + Palmitoyllipoteichoic acid (n=24), linked, D-alanine substituted in the cytosol. palmitoyl-lipoteichoic acid synthesis (n=24), unlinked, D-alanine substituted, encoded by 1598_._346_._peg_._2029.
- 24 ATP + 24 D-Alanine + Isohexadecanoyllipoteichoic acid (n=24), linked, unsubstituted → 24 PPi + 24 AMP + 48 H+ + Isohexadecanoyllipoteichoic acid (n=24), linked, D-alanine substituted in the cytosol. isohexadecanoyl-lipoteichoic acid synthesis (n=24), unlinked, D-alanine substituted, encoded by 1598_._346_._peg_._2029.
- 5 H2O + Dextrin → 6 D-Glucose in the cytosol. Maltodextrin glucosidase (dextrin), encoded by 1598_._346_._peg_._51.
- 24 UDP-glucose + Anteisopentadecanoyllipoteichoic acid (n=24), linked, unsubstituted ⇌ 24 UDP + Anteisopentadecanoyllipoteichoic acid (n=24), linked, glucose substituted in the cytosol. anteisopentadecanoyl-lipoteichoic acid synthesis (n=24), linked, glucose substituted (EC 2.4.1.52), encoded by 1598_._346_._peg_._54.
- UDP-glucosamine ⇌ UDP-galactosamine in the cytosol. UDPglucosamine 4-epimerase (EC 5.1.3.16), encoded by 1598_._346_._peg_._317.
- H2O + O-Acylcarnitine ⇌ Carboxylic acid + H+ + Carnitine in the cytosol. O-Acylcarnitine acylhydrolase (EC 3.1.1.28), encoded by 1598_._346_._peg_._2221.
- H2O + Amide ⇌ NH3 + Carboxylic acid in the cytosol. rxn07056 (EC 3.5.1.1, 3.5.1.12, 3.5.1.19), encoded by 1598_._346_._peg_._690.
- ATP + Phycite ⇌ ADP + D-Erythritol 4-phosphate in the cytosol. ATP:erythritol 4-phosphotransferase (EC 2.7.1.27), encoded by 1598_._346_._peg_._1131.
- hexadecanoyl-acp + Malonyl-acyl-carrierprotein- → CO2 + ACP + 3-Oxooctodecanoyl-ACP in the cytosol. 3-Oxooctodecanoyl-ACP:malonyl-[acyl-carrier-protein] C-acyltransferase (decarboxylating) (EC 2.3.1.0), encoded by (1598_._346_._peg_._844 or 1598_._346_._peg_._845) and 1598_._346_._peg_._840.
- H2O + 5-Hydroxyisourate → CO2 + H+ + (R)-Allantoin in the cytosol. rxn04132, no gene assigned.
- ATP + Viomycin ⇌ ADP + H+ + O-Phosphoviomycin in the cytosol. ATP:viomycin O-phosphotransferase (EC 2.7.1.103), encoded by 1598_._346_._peg_._735.
- ATP + 1,2-Dianteisopentadecanoyl-sn-glycerol ⇌ ADP + 1,2-dianteisopentadecanoyl-sn-glycerol 3-phosphate in the cytosol. anteisopentadecanoyl-Diacylglycerol kinase (EC 2.7.1.107), encoded by 1598_._346_._peg_._735.
- CTP + 1,2-dianteisopentadecanoyl-sn-glycerol 3-phosphate ⇌ PPi + H+ + CDP-1,2-dianteisopentadecanoylglycerol in the cytosol. anteisopentadecanoyl-phosphatidate cytidylyltransferase (EC 2.7.7.41), encoded by 1598_._346_._peg_._1474.
- 24 ATP + 24 D-Alanine + Anteisopentadecanoyllipoteichoic acid (n=24), linked, unsubstituted → 24 PPi + 24 AMP + 47 H+ + Anteisopentadecanoyllipoteichoic acid (n=24), linked, D-alanine substituted in the cytosol. anteisopentadecanoyl-lipoteichoic acid synthesis (n=24), unlinked, D-alanine substituted, encoded by 1598_._346_._peg_._2029.
- ATP + Protein histidine ⇌ ADP + H+ + Protein N-pros-phosphohistidine in the cytosol. ATP:protein-L-histidine N(pi)-phosphotransferase (EC 2.7.13.1), encoded by 1598_._346_._peg_._1600 or 1598_._346_._peg_._1903.
- L-Serine + Selenohomocysteine ⇌ H2O + Selenocystathionine in the cytosol. L-Serine hydro-lyase (adding homocysteine) (EC 4.2.1.22), encoded by 1598_._346_._peg_._267.
- 24 UDP-glucose + Isotetradecanoyllipoteichoic acid (n=24), linked, unsubstituted ⇌ 24 UDP + Isotetradecanoyllipoteichoic acid (n=24), linked, glucose substituted in the cytosol. isotetradecanoyl-lipoteichoic acid synthesis (n=24), linked, glucose substituted (EC 2.4.1.52), encoded by 1598_._346_._peg_._54.
- CMP-N-acetylneuraminate + GM2 ⇌ CMP + H+ + GD2 in the cytosol. rxn06750 (EC 2.4.99.8), encoded by 1598_._346_._peg_._1821.
- NADH + H+ + 4-methyl-trans-pent-2-enoyl-ACP → NAD + 4-methyl-pentanoyl-ACP in the cytosol. 4-methyl-trans-pent-2-enoyl-ACP:NAD+ oxidoreductase (A-specific) (EC 1.3.1.0), encoded by 1598_._346_._peg_._832 or 1598_._346_._peg_._833.
- Malonyl-acyl-carrierprotein- + 4-methyl-pentanoyl-ACP → CO2 + ACP + 6-methyl-3-oxo-heptanoyl-ACP in the cytosol. 4-methyl-pentanoyl-ACP:malonyl-[acyl-carrier-protein] C-acyltransferase (decarboxylating) (EC 2.3.1.0), encoded by (1598_._346_._peg_._844 or 1598_._346_._peg_._845) and 1598_._346_._peg_._840.
- NADH + H+ + 12-methyl-trans-tridec-2-enoyl-ACP → NAD + 12-methyl-tridecanoyl-ACP in the cytosol. 12-methyl-trans-tridec-2-enoyl-ACP:NAD+ oxidoreductase (A-specific) (EC 1.3.1.0), encoded by 1598_._346_._peg_._832 or 1598_._346_._peg_._833.
- Malonyl-acyl-carrierprotein- + 12-methyl-tridecanoyl-ACP → CO2 + ACP + 14-methyl-3-oxo-pentadecanoyl-ACP in the cytosol. 12-methyl-tridecanoyl-ACP:malonyl-[acyl-carrier-protein] C-acyltransferase (decarboxylating) (EC 2.3.1.0), encoded by (1598_._346_._peg_._844 or 1598_._346_._peg_._845) and 1598_._346_._peg_._840.
- Protein serine ⇌ [Protein]-D-serine in the cytosol. [Protein]-L-serine epimerase (EC 5.1.1.16), encoded by 1598_._346_._peg_._1884.
- CMP-N-acetylneuraminate + alpha-N-Acetylneuraminyl-2,3-beta-D-galactosyl-R ⇌ CMP + H+ + alpha-N-Acetylneuraminyl-2,8-alpha-N-acetylneuraminyl-2,3-beta-D- galactosyl-R in the cytosol. CMP-N-acetylneuraminate:alpha-N-acetylneuraminyl-2,3-beta-D-galactoside alpha-2,8-N-acetylneuraminyltransferase (EC 2.4.99.8), encoded by 1598_._346_._peg_._1821.
- 24 UDP-glucose + Isohexadecanoyllipoteichoic acid (n=24), linked, unsubstituted ⇌ 24 UDP + Isohexadecanoyllipoteichoic acid (n=24), linked, glucose substituted in the cytosol. isohexadecanoyl-lipoteichoic acid synthesis (n=24), linked, glucose substituted (EC 2.4.1.52), encoded by 1598_._346_._peg_._54.
- 3-Lysolecithin ⇌ 2-Lysolecithin in the cytosol. Lysolecithin 2,3-acylmutase (EC 5.4.1.1), encoded by 1598_._346_._peg_._534 or 1598_._346_._peg_._590.
- NAD + 3-Hydroxyisobutyrate ⇌ NADH + H+ + 3-Oxo-2-methylpropanoate in the cytosol. 3-Hydroxy-2-methylpropanoate:NAD+ oxidoreductase (EC 1.1.1.31), encoded by 1598_._346_._peg_._1395.
- NAD + Dihydrolipoamide ⇌ NADH + H+ + Lipoamide in the cytosol. Dihydrolipoamide:NAD+ oxidoreductase (EC 1.8.1.4), encoded by 1598_._346_._peg_._493 or 1598_._346_._peg_._120.
- ATP + 1,2-Diacyl-sn-glycerol didodecanoyl ⇌ ADP + 1,2-didodecanoyl-sn-glycerol 3-phosphate in the cytosol. diacylglycerol kinase (n-C12:0) (EC 2.7.1.107), encoded by 1598_._346_._peg_._735.
- CTP + 1,2-didodecanoyl-sn-glycerol 3-phosphate ⇌ PPi + H+ + CDP-1,2-didodecanoylglycerol in the cytosol. CDP-diacylglycerol synthetase (n-C12:0) (EC 2.7.7.41), encoded by 1598_._346_._peg_._1474.
- UDP-glucose + glucosyl-galactosyl-glucosyl-inner core oligosaccharide lipid A ⇌ UDP + glucosyl-glucosyl-galactosyl-glucosyl-inner core oligosaccharide lipid A in the cytosol. glucosyltransferase III (LPS core synthesis), encoded by 1598_._346_._peg_._346.
- NADH + H+ + 8-methyl-trans-non-2-enoyl-ACP → NAD + 8-methyl-nonanoyl-ACP in the cytosol. 8-methyl-trans-non-2-enoyl-ACP:NAD+ oxidoreductase (A-specific) (EC 1.3.1.0), encoded by 1598_._346_._peg_._832 or 1598_._346_._peg_._833.
- Malonyl-acyl-carrierprotein- + 8-methyl-nonanoyl-ACP → CO2 + ACP + 10-methyl-3-oxo-undecanoyl-ACP in the cytosol. 8-methyl-nonanoyl-ACP:malonyl-[acyl-carrier-protein] C-acyltransferase (decarboxylating) (EC 2.3.1.0), encoded by (1598_._346_._peg_._844 or 1598_._346_._peg_._845) and 1598_._346_._peg_._840.
- ATP + NH3 + Undecaprenyl-diphospho-N-acetylmuramoyl--N-acetylglucosamine-L-ala-D-glu-meso-2-6-diaminopimeloyl-D-ala-D-ala → ADP + Phosphate + H+ + Undecaprenyl-diphospho-N-acetylmuramoyl-(N-acetylglucosamine)-L-alanyl-D-glutaminyl-meso-2,6-diaminopimeloyl-D-alanyl-D-alanine in the cytosol. Undecaprenyl-diphospho-N-acetylmuramoyl-(N-acetylglucosamine)- (EC 6.3.1.2), encoded by 1598_._346_._peg_._35.
- AMP + Triphosphate ⇌ ADP + PPi in the cytosol. adenylate kinase (Inorganic triphosphate), encoded by 1598_._346_._peg_._607.
- H2O + 5-Hydroxyisourate → CO2 + H+ + Allantoin in the cytosol. rxn04133, no gene assigned.
- H2O + Acetamide → NH3 + Acetate in the cytosol. Acetamide amidohydrolase (EC 3.5.1.4), encoded by 1598_._346_._peg_._324.
- H2O2 + trdrd → 2 H2O + trdox in the cytosol. hydrogen peroxide reductase (thioredoxin) (EC 1.11.1.-), encoded by Thioredoxin or Thioredoxin.
- NADH + H+ + trans-Octodec-2-enoyl-ACP → NAD + Octodecanoyl-ACP in the cytosol. trans-Octodec-2-enoyl-ACP:NAD+ oxidoreductase (A-specific) (EC 1.3.1.0), encoded by 1598_._346_._peg_._832 or 1598_._346_._peg_._833.
- ATP + 1,2-Diisotetradecanoyl-sn-glycerol ⇌ ADP + 1,2-diisotetradecanoyl-sn-glycerol 3-phosphate in the cytosol. isotetradecanoyl-Diacylglycerol kinase (EC 2.7.1.107), encoded by 1598_._346_._peg_._735.
- CTP + 1,2-diisotetradecanoyl-sn-glycerol 3-phosphate ⇌ PPi + H+ + CDP-1,2-diisotetradecanoylglycerol in the cytosol. isotetradecanoyl-phosphatidate cytidylyltransferase (EC 2.7.7.41), encoded by 1598_._346_._peg_._1474.
- CMP-N-acetylneuraminate + GM1 ⇌ CMP + H+ + GD1b in the cytosol. rxn06759 (EC 2.4.99.8), encoded by 1598_._346_._peg_._1821.
- ATP + 1,2-Diacyl-sn-glycerol ditetradecanoyl ⇌ ADP + 1,2-ditetradecanoyl-sn-glycerol 3-phosphate in the cytosol. diacylglycerol kinase (n-C14:0) (EC 2.7.1.107), encoded by 1598_._346_._peg_._735.
- CTP + 1,2-ditetradecanoyl-sn-glycerol 3-phosphate ⇌ PPi + H+ + CDP-1,2-ditetradecanoylglycerol in the cytosol. CDP-diacylglycerol synthetase (n-C14:0) (EC 2.7.7.41), encoded by 1598_._346_._peg_._1474.
- 2-Dehydropantoate ⇌ Formaldehyde + 3-Methyl-2-oxobutanoate in the cytosol. 2-dehydropantoate formaldehyde-lyase (3-methyl-2-oxobutanoate-forming) (EC 2.1.2.11, 4.1.2.12), encoded by 1598_._346_._peg_._1355.
- NAD + Formaldehyde + Mycothiol ⇌ NADH + H+ + S-Formylmycothiol in the cytosol. formaldehyde:NAD+ oxidoreductase (mycothiol-formylating) (EC 1.2.1.-, 1.2.1.66), encoded by 1598_._346_._peg_._722.
- ATP + 1,2-Diacyl-sn-glycerol dihexadec-9-enoyl ⇌ ADP + 1,2-dihexadec-9-enoyl-sn-glycerol 3-phosphate in the cytosol. diacylglycerol kinase (n-C16:1) (EC 2.7.1.107), encoded by 1598_._346_._peg_._735.
- CTP + 1,2-dihexadec-9-enoyl-sn-glycerol 3-phosphate ⇌ PPi + H+ + CDP-1,2-dihexadec-9-enoylglycerol in the cytosol. CDP-diacylglycerol synthetase (n-C16:1) (EC 2.7.7.41), encoded by 1598_._346_._peg_._1474.
- UDP-glucose + 1,2-Diacyl-sn-glycerol dioctadecanoyl → UDP + Monoglucosyl-1,2 distearoylglycerol in the cytosol. stearoyl-UDP-glucosyltransferase (monoglucosyl), no gene assigned.
- UDP-glucose + Monoglucosyl-1,2 distearoylglycerol → UDP + Diglucosyl-1,2 distearoylglycerol in the cytosol. stearoyl-UDP-glucosyltransferase (diglucosyl), no gene assigned.
- 24 CDPglycerol + Diglucosyl-1,2 distearoylglycerol → 24 CMP + 24 H+ + Stearoyllipoteichoic acid (n=24), linked, unsubstituted in the cytosol. stearoyl-lipoteichoic acid synthesis (n=24), linked, unsubstituted (EC 2.7.8.12), no gene assigned.
- 24 UDP-glucose + Stearoyllipoteichoic acid (n=24), linked, unsubstituted ⇌ 24 UDP + Stearoyllipoteichoic acid (n=24), linked, glucose substituted in the cytosol. stearoyl-lipoteichoic acid synthesis (n=24), linked, glucose substituted (EC 2.4.1.52), encoded by 1598_._346_._peg_._54.
- 24 ATP + 24 D-Alanine + Stearoyllipoteichoic acid (n=24), linked, unsubstituted → 24 PPi + 24 AMP + 48 H+ + Stearoyllipoteichoic acid (n=24), linked, D-alanine substituted in the cytosol. stearoyl-lipoteichoic acid synthesis (n=24), unlinked, D-alanine substituted, encoded by 1598_._346_._peg_._2029.
- 24 UDP-N-acetylglucosamine + Stearoyllipoteichoic acid (n=24), linked, unsubstituted → 24 UDP + Stearoyllipoteichoic acid (n=24), linked, N-acetyl-D-glucosamine in the cytosol. stearoyl-lipoteichoic acid synthesis (n=24), linked, N-acetylglucosamine substituted (EC 2.7.8.-), no gene assigned.
- 45 CDPglycerol + N-Acetyl-beta-D-mannosaminyl-1,4-N-acetyl-D- glucosaminyldiphosphoundecaprenol → 45 CMP + 45 H+ + Prenol-45n teichoic acid in the cytosol. CDP-glycerol:poly(glycerophosphate) glycerophosphotransferase (EC 2.7.8.12), no gene assigned.
- 45 UDP-glucose + Prenol-45n teichoic acid ⇌ 45 UDP + Prenol-45n teichoic acid-glucose substituted in the cytosol. Poly(glycerol-phosphate) alpha-glucosyltransferase (EC 2.4.1.52), encoded by 1598_._346_._peg_._54.
- 45 ATP + 45 D-Alanine + Prenol-45n teichoic acid → 45 PPi + 45 AMP + 90 H+ + Prenol-45n teichoic acid-alanine substituted in the cytosol. D-alanine-poly(phosphoribitol) ligase (EC 6.1.1.13), encoded by 1598_._346_._peg_._2026 and 1598_._346_._peg_._2027 and 1598_._346_._peg_._2029.
- H2O + 30 UDP-glucose + 30 UDP-N-acetyl-D-galactosamine → 30 UDP + 30 H+ + 30 UMP + tcam in the cytosol. TECA4S, no gene assigned.
- NADH + H+ + Dimethylacryloyl-CoA → NAD + Isovaleryl-CoA in the cytosol. acyl-CoA dehydrogenase (isovaleryl-CoA) (EC 1.3.99.10), no gene assigned.
- O2 + 2-Octaprenyl-6-methoxyphenol → H2O + 2-Octaprenyl-6-methoxy-1,4-benzoquinone in the cytosol. 2-octaprenyl-6-methoxyphenol hydroxylase, no gene assigned.
- UDP-glucose + 1,2-Dianteisoheptadecanoyl-sn-glycerol → UDP + Monoglucosyl-1,2 dianteisoheptadecanoylglycerol in the cytosol. anteisoheptadecanoyl-UDP-glucosyltransferase (monoglucosyl), no gene assigned.
- UDP-glucose + Monoglucosyl-1,2 dianteisoheptadecanoylglycerol → UDP + Diglucosyl-1,2 dianteisoheptadecanoylglycerol in the cytosol. anteisoheptadecanoyl-UDP-glucosyltransferase (diglucosyl), no gene assigned.
- 24 CDPglycerol + Diglucosyl-1,2 dianteisoheptadecanoylglycerol → 24 CMP + 24 H+ + Anteisoheptadecanoyllipoteichoic acid (n=24), linked, unsubstituted in the cytosol. anteisoheptadecanoyl-lipoteichoic acid synthesis (n=24), linked, unsubstituted (EC 2.7.8.12), no gene assigned.
- 24 UDP-glucose + Anteisoheptadecanoyllipoteichoic acid (n=24), linked, unsubstituted ⇌ 24 UDP + Anteisoheptadecanoyllipoteichoic acid (n=24), linked, glucose substituted in the cytosol. anteisoheptadecanoyl-lipoteichoic acid synthesis (n=24), linked, glucose substituted (EC 2.4.1.52), encoded by 1598_._346_._peg_._54.
- 24 ATP + 24 D-Alanine + Anteisoheptadecanoyllipoteichoic acid (n=24), linked, unsubstituted → 24 PPi + 24 AMP + 48 H+ + Anteisoheptadecanoyllipoteichoic acid (n=24), linked, D-alanine substituted in the cytosol. anteisoheptadecanoyl-lipoteichoic acid synthesis (n=24), unlinked, D-alanine substituted, encoded by 1598_._346_._peg_._2029.
- 24 UDP-N-acetylglucosamine + Anteisoheptadecanoyllipoteichoic acid (n=24), linked, unsubstituted → 24 UDP + Anteisoheptadecanoyllipoteichoic acid (n=24), linked, N-acetyl-D-glucosamine in the cytosol. anteisoheptadecanoyl-lipoteichoic acid synthesis (n=24), linked, N-acetylglucosamine substituted (EC 2.7.8.-), no gene assigned.
- O2 + 2 2-Octaprenylphenol → 2 2-Octaprenyl-6-hydroxyphenol in the cytosol. 2-octaprenylphenol hydroxylase, no gene assigned.
- 2 H2O + 2 Tiglyl-CoA → O2 + 2 2-Methylbutyryl-CoA in the cytosol. (S)-2-methylbutanoyl-CoA:oxygen 2,3-oxidoreductase (EC 1.3.99.2), no gene assigned.
- Isopentenyldiphosphate + all-trans-Hexaprenyl diphosphate → PPi + H+ + all-trans-Heptaprenyl diphosphate in the cytosol. trans-hexaprenyltranstransferase (EC 2.5.1.-, 2.5.1.30), no gene assigned.
- Isopentenyldiphosphate + all-trans-Heptaprenyl diphosphate → PPi + H+ + Farnesylfarnesylgeraniol in the cytosol. rxn12008 (EC 2.5.1.-), no gene assigned.
- UDP-glucose + 1,2-Diisoheptadecanoyl-sn-glycerol → UDP + Monoglucosyl-1,2 diisoheptadecanoylglycerol in the cytosol. isoheptadecanoyl-UDP-glucosyltransferase (monoglucosyl), no gene assigned.
- UDP-glucose + Monoglucosyl-1,2 diisoheptadecanoylglycerol → UDP + Diglucosyl-1,2 diisoheptadecanoylglycerol in the cytosol. isoheptadecanoyl-UDP-glucosyltransferase (diglucosyl), no gene assigned.
- 24 CDPglycerol + Diglucosyl-1,2 diisoheptadecanoylglycerol → 24 CMP + 24 H+ + Isoheptadecanoyllipoteichoic acid (n=24), linked, unsubstituted in the cytosol. isoheptadecanoyl-lipoteichoic acid synthesis (n=24), linked, unsubstituted (EC 2.7.8.12), no gene assigned.
- 24 UDP-glucose + Isoheptadecanoyllipoteichoic acid (n=24), linked, unsubstituted ⇌ 24 UDP + Isoheptadecanoyllipoteichoic acid (n=24), linked, glucose substituted in the cytosol. isoheptadecanoyl-lipoteichoic acid synthesis (n=24), linked, glucose substituted (EC 2.4.1.52), encoded by 1598_._346_._peg_._54.
- 24 ATP + 24 D-Alanine + Isoheptadecanoyllipoteichoic acid (n=24), linked, unsubstituted → 24 PPi + 24 AMP + 48 H+ + Isoheptadecanoyllipoteichoic acid (n=24), linked, D-alanine substituted in the cytosol. isoheptadecanoyl-lipoteichoic acid synthesis (n=24), unlinked, D-alanine substituted, encoded by 1598_._346_._peg_._2029.
- 24 UDP-N-acetylglucosamine + Isoheptadecanoyllipoteichoic acid (n=24), linked, unsubstituted → 24 UDP + Isoheptadecanoyllipoteichoic acid (n=24), linked, N-acetyl-D-glucosamine in the cytosol. isoheptadecanoyl-lipoteichoic acid synthesis (n=24), linked, N-acetylglucosamine substituted (EC 2.7.8.-), no gene assigned.
- H+ + ocdca + Glycerophosphoglycerol → H2O + 1-Acyl-sn-glycero-3-phosphoglycerol octadecanoyl in the cytosol. Lysophospholipase L1 (2-acylglycerophosphoglycerol, n-C18:0) (periplasm) (EC 3.1.1.5), no gene assigned.
- H+ + ocdca + 1-Acyl-sn-glycero-3-phosphoglycerol octadecanoyl → H2O + Phosphatidylglycerol dioctadecanoyl in the cytosol. Phospholipase A2 (phosphatidylglycerol, n-C18:0) (periplasm) (EC 3.1.1.4), no gene assigned.
- 2 Phosphatidylglycerol dioctadecanoyl → Glycerol + Stearoylcardiolipin (B. subtilis) in the cytosol. stearoyl-cardiolipin synthase, no gene assigned.
- H+ + Glycerophosphoethanolamine + ocdca → H2O + 2-Acyl-sn-glycero-3-phosphoethanolamine (n-C18:0) in the cytosol. Lysophospholipase L2 (2-acylglycerophosphoethanolamine, n-C18:0) (EC 3.1.1.5), no gene assigned.
- H+ + ocdca + 2-Acyl-sn-glycero-3-phosphoethanolamine (n-C18:0) → H2O + phosphatidylethanolamine dioctadecanoyl in the cytosol. Phospholipase A1 (phosphatidylethanolamine, n-C18:0) (periplasm) (EC 3.1.1.32), no gene assigned.
- ATP + H2CO3 + Holo-[carboxylase] ⇌ ADP + Phosphate + H+ + Carboxybiotin-carboxyl-carrier protein in the cytosol. biotin-carboxyl-carrier-protein:carbon-dioxide ligase (ADP-forming) (EC 6.3.4.14), encoded by (1598_._346_._peg_._836 or 1598_._346_._peg_._837) and 1598_._346_._peg_._738 and 1598_._346_._peg_._839.
- Acetyl-CoA + Carboxybiotin-carboxyl-carrier protein → Malonyl-CoA + Holo-[carboxylase] in the cytosol. Acetyl-CoA:carbon-dioxide ligase (ADP-forming) (EC 6.4.1.2), encoded by 1598_._346_._peg_._834 and 1598_._346_._peg_._835.
- NADH + H+ + Menaquinone 8 → NAD + Menaquinol 8 in the cytosol. NADH dehydrogenase (menaquinone-8 & 0 protons) (EC 1.6.5.3), encoded by 1598_._346_._peg_._1050.
- L-Lactate + Menaquinone 8 → Pyruvate + Menaquinol 8 in the cytosol. L-Lactate dehydrogenase (menaquinone) (EC 1.1.2.3), encoded by 1598_._346_._peg_._1455 or 1598_._346_._peg_._1563 or 1598_._346_._peg_._469 or 1598_._346_._peg_._676 or 1598_._346_._peg_._820 or 1598_._346_._peg_._99.
- S-Adenosyl-L-methionine + Phospholipid olefinic fatty acid ⇌ S-Adenosyl-homocysteine + H+ + Phospholipid methylene fatty acid in the cytosol. S-Adenosyl-L-methionine:unsaturated-phospholipid methyltransferase (methenylating) (EC 2.1.1.16), encoded by 1598_._346_._peg_._1159.
- S-Adenosyl-homocysteine + H+ + Menaquinone 7 → S-Adenosyl-L-methionine + 2dmmq7 in the cytosol. S-adenosylmethione:2-demthylmenaquinone methyltransferase (menaquinone 7), no gene assigned.
- S-Adenosyl-L-methionine + 2-Demethylmenaquinone 8 → S-Adenosyl-homocysteine + H+ + Menaquinone 8 in the cytosol. S-adenosylmethione:2-demethylmenaquinone methyltransferase, no gene assigned.
- NADH + CO2 + PPi + H+ + 2dmmq7 → NAD + 1-4-Dihydroxy-2-naphthoate + all-trans-Heptaprenyl diphosphate in the cytosol. 1,4-dihydroxy-2-naphthoate octaprenyltransferase, no gene assigned.